One subsystem of myb71 (jotech/gapseq), a genome-scale metabolic model of an organism or community that the file does not name: 8 reactions and 2 genes.

reaction | equation | compartment | EC | gene rule | PMID
ATP:sulfate adenylyltransferase | ATP + Sulfate ⇌ PPi + APS | cytosol | 2.7.7.4 | MYb71_1_200 and MYb71_1_201 | -
ATP:adenylylsulfate 3'-phosphotransferase | ATP + APS → H+ + ADP + 3-phosphoadenylylsulfate | cytosol | 2.7.1.25 | MYb71_1_201 | -
adenosine 3',5'-bisphosphate,sulfite:oxidized-thioredoxin oxidoreductase (3'-phosphoadenosine-5'-phosphosulfate -forming) | 3-phosphoadenylylsulfate + trdrd → H+ + Adenosine 3-5-bisphosphate + Sulfite + trdox | cytosol | 1.8.4.8 | - | -
hydrogen-sulfide:NADP+ oxidoreductase | 3 H+ + 3 NADPH + Sulfite → 3 H2O + 3 NADP + H2S | cytosol | 1.8.1.2 | - | -
phosphoadenylyl-sulfate reductase (glutaredoxin) | 3-phosphoadenylylsulfate + glutaredoxin (reduced) → H+ + Adenosine 3-5-bisphosphate + Sulfite + glutaredoxin (oxidized) | cytosol | 1.8.4.8 | - | -
Hydrogen selenide:NADP+ oxidoreductase | 3 H2O + 4 NADP + Selenide ⇌ 2 H+ + 4 NADPH + Selenite | cytosol | 1.8.1.2 | - | -
ATP:selenate adenylyltransferase | ATP + Selenate → PPi + H+ + Adenylylselenate | cytosol | 2.7.7.4 | MYb71_1_200 and MYb71_1_201 | -
ATP:adenylylsulfate 3'-phosphotransferase | ATP + Adenylylselenate → H+ + ADP + 3'-Phosphoadenylylselenate | cytosol | 2.7.1.25 | MYb71_1_201 | -

Subsystem: SO4ASSIM-PWY2